One subsystem of P3_G12 (Mvgnu/glyclact), a genome-scale metabolic model of an organism or community that the file does not name: 4 reactions and 6 genes.
The model file names no subsystems; reactions are grouped by the subsystem or pathway that their identifiers have in BiGG, VMH, KEGG or MetaCyc, so a group may be only a fragment of its pathway.

- 4 Acetamidobutanoate + H2O -> 4-Aminobutanoate + Acetate in the cytosol. 4 acetamidobutyrate deacetylase (EC 3.5.1.63), no gene assigned.
- Acetamide + H2O -> Acetate + Ammonium in the cytosol. Amidase (EC 3.5.1.4), encoded by LHLLFIHP_00210 or LHLLFIHP_02111.
- Choline + NAD+ -> Betaine aldehyde + H+ + NADH in the cytosol. Choline dehydrogenase (EC 1.1.1.1), encoded by LHLLFIHP_02458 or LHLLFIHP_03378 or LHLLFIHP_03638.
- L-Alanine + Reduced glutathione -> Cys Gly + 5 L Glutamyl L alanine in the cytosol. G glutamyltransferase (EC 2.3.2.2), encoded by LHLLFIHP_03204.

Genes: LHLLFIHP_00210, LHLLFIHP_02111, LHLLFIHP_02458, LHLLFIHP_03378, LHLLFIHP_03638, LHLLFIHP_03204

Subsystem: Other Amino Acid Metabolism